A KEGG organism pathway
Organism: Enterobacter asburiae L1 (Prokaryotes > Bacteria > Enterobacteria > Enterobacter)
Projected from a reference pathway through KEGG orthologs, so not all of it need apply to this organism.

[Reaction sequence 1]
Step 1: Sulfate => Adenylyl sulfate. ATP + Sulfate <=> Diphosphate + Adenylyl sulfate (R00529, EC 2.7.7.4). Catalysed by sulfate adenylyltransferase subunit 1: cysN (DI57_01470); sulfate adenylyltransferase subunit 2: DI57_01465.
Step 2: Adenylyl sulfate => 3'-Phosphoadenylyl sulfate. ATP + Adenylyl sulfate <=> ADP + 3'-Phosphoadenylyl sulfate (R00509, EC 2.7.1.25). Catalysed by adenylylsulfate kinase: DI57_01475.
Step 3: 3'-Phosphoadenylyl sulfate => Sulfite. Thioredoxin + 3'-Phosphoadenylyl sulfate <=> Thioredoxin disulfide + Sulfite + Adenosine 3',5'-bisphosphate (R02021, EC 1.8.4.8). Catalysed by phosphoadenosine phosphosulfate reductase: DI57_01450.
Step 4: Sulfite => Hydrogen sulfide. Hydrogen sulfide + 3 NADP+ + 3 H2O <=> Sulfite + 3 NADPH + 3 H+ (R00858, EC 1.8.1.2). Catalysed by sulfite reductase (NADPH) flavoprotein alpha-component: cysJ (DI57_01440); sulfite reductase (NADPH) hemoprotein beta-component: DI57_01445.

[Further reactions]
- Hydrogen sulfide => L-Cysteine. O-Acetyl-L-serine + Hydrogen sulfide <=> L-Cysteine + Acetate (R00897, EC 2.5.1.47). Catalysed by cysteine synthase: DI57_03185.

This pathway is Sulfur cycle - Enterobacter asburiae L1.
KEGG pathway eau01320
Class: Pathway map

[Modules complete in this genome]
- Cysteine biosynthesis, serine => cysteine (M00021)
- Assimilatory sulfate reduction, sulfate => H2S (M00176)
